One subsystem of SRR9220573.asm1 (Gibbons-Lab/2021_microbiome_course_data), a genome-scale metabolic model of an organism or community that the file does not name: 8 reactions and 2 genes.
The model file names no subsystems; reactions are grouped by the subsystem or pathway that their identifiers have in BiGG, VMH, KEGG or MetaCyc, so a group may be only a fragment of its pathway.

- H2O + NADH => (R)-NADHX in the cytosol. NADH hydratase, encoded by k141_9_197 (can also be spontaneous).
- Adenosine 5'-(3-{5-[(2S)-5-carbamoyl-2-hydroxy-3,4-dihydropyridin-1-yl]-5-deoxy-?-D-ribofuranosyl} dihydrogen diphosphate) <=> (R)-NADHX in the cytosol. NADHX epimerase, encoded by k141_23_74.
- H2O + NADH => Adenosine 5'-(3-{5-[(2S)-5-carbamoyl-2-hydroxy-3,4-dihydropyridin-1-yl]-5-deoxy-?-D-ribofuranosyl} dihydrogen diphosphate) in the cytosol. NADH hydratase, encoded by k141_9_197 (can also be spontaneous).
- ADP + Adenosine 5'-(3-{5-[(2S)-5-carbamoyl-2-hydroxy-3,4-dihydropyridin-1-yl]-5-deoxy-?-D-ribofuranosyl} dihydrogen diphosphate) => AMP + H+ + NADH + Phosphate in the cytosol. NADHX dehydratase, encoded by k141_23_74.
- H2O + NADPH => (R)-NADPHX in the cytosol. NADPH hydratase, encoded by k141_9_197 (can also be spontaneous).
- (R)-NADPHX <=> (S)-NADPHX in the cytosol. NADPHX epimerase, encoded by k141_23_74.
- ADP + (S)-NADPHX => AMP + H+ + NADPH + Phosphate in the cytosol. NADPHX dehydratase, encoded by k141_23_74.
- H2O + NADPH => (S)-NADPHX in the cytosol. NADPH hydratase, encoded by k141_9_197 (can also be spontaneous).

Subsystem: Metabolite Repair